Pathway: Metabolic pathways - Herbaspirillum seropedicae Z67 (part 1 of 9)
KEGG pathway hsz01100
Organism: Herbaspirillum seropedicae Z67 (Prokaryotes > Bacteria > Betaproteobacteria > Herbaspirillum)
Derived from the reference map by orthology, which does not show that the pathway is active here.
Class: Pathway map

[Fatty acid biosynthesis, elongation (module M00083, complete in this genome)]
(1) Acetyl-[acyl-carrier protein] + Malonyl-[acyl-carrier protein] <=> Acetoacetyl-[acp]. Acetyl-[acyl-carrier protein] + Malonyl-[acyl-carrier protein] <=> Acetoacetyl-[acp] + CO2 + Acyl-carrier protein (R04355, EC 2.3.1.179, 2.3.1.41). Catalysed by 3-oxoacyl-[acyl-carrier-protein] synthase I: ACP92_18510; 3-oxoacyl-[acyl-carrier-protein] synthase II: ACP92_09600, ACP92_18525.
(2) Acetoacetyl-[acp] <=> (3R)-3-Hydroxybutanoyl-[acyl-carrier protein]. (3R)-3-Hydroxybutanoyl-[acyl-carrier protein] + NADP+ <=> Acetoacetyl-[acp] + NADPH + H+ (R04533, EC 1.1.1.100). Catalysed by 3-oxoacyl-[acyl-carrier protein] reductase: ACP92_06760, fabG (ACP92_09590), fabG (ACP92_11245), ACP92_14060, ACP92_16605, fabG (ACP92_18520), ACP92_19035, ACP92_19435.
(3) (3R)-3-Hydroxybutanoyl-[acyl-carrier protein] <=> But-2-enoyl-[acyl-carrier protein]. (3R)-3-Hydroxybutanoyl-[acyl-carrier protein] <=> But-2-enoyl-[acyl-carrier protein] + H2O (R04428, EC 4.2.1.59). Catalysed by 3-hydroxyacyl-[acyl-carrier-protein] dehydratase: fabZ (ACP92_10920).
(4) But-2-enoyl-[acyl-carrier protein] <=> Butyryl-[acp]. Butyryl-[acp] + NAD+ <=> But-2-enoyl-[acyl-carrier protein] + NADH + H+ (R04429, EC 1.3.1.9). Catalysed by enoyl-[acyl-carrier protein] reductase I: ACP92_12020, ACP92_17130. Alternatively: Butyryl-[acp] + NADP+ <=> But-2-enoyl-[acyl-carrier protein] + NADPH + H+ (R04430, EC 1.3.1.10). Catalysed by enoyl-[acyl-carrier protein] reductase I: ACP92_12020, ACP92_17130.
(5) Butyryl-[acp] + Malonyl-[acyl-carrier protein] <=> 3-Oxohexanoyl-[acp]. Butyryl-[acp] + Malonyl-[acyl-carrier protein] <=> 3-Oxohexanoyl-[acp] + CO2 + Acyl-carrier protein (R04952, EC 2.3.1.179, 2.3.1.41). Catalysed by 3-oxoacyl-[acyl-carrier-protein] synthase I: ACP92_18510; 3-oxoacyl-[acyl-carrier-protein] synthase II: ACP92_09600, ACP92_18525.
(6) 3-Oxohexanoyl-[acp] <=> (3R)-3-Hydroxyhexanoyl-[acyl-carrier protein]. (3R)-3-Hydroxyhexanoyl-[acyl-carrier protein] + NADP+ <=> 3-Oxohexanoyl-[acp] + NADPH + H+ (R04953, EC 1.1.1.100). Catalysed by 3-oxoacyl-[acyl-carrier protein] reductase: ACP92_06760, fabG, ACP92_14060, ACP92_16605, ACP92_19035, ACP92_19435.
(7) (3R)-3-Hydroxyhexanoyl-[acyl-carrier protein] <=> trans-Hex-2-enoyl-[acp]. (3R)-3-Hydroxyhexanoyl-[acyl-carrier protein] <=> trans-Hex-2-enoyl-[acp] + H2O (R04954, EC 4.2.1.59). Catalysed by 3-hydroxyacyl-[acyl-carrier-protein] dehydratase: fabZ.
(8) trans-Hex-2-enoyl-[acp] <=> Hexanoyl-[acp]. Hexanoyl-[acp] + NAD+ <=> trans-Hex-2-enoyl-[acp] + NADH + H+ (R04955, EC 1.3.1.9). Catalysed by enoyl-[acyl-carrier protein] reductase I: ACP92_12020, ACP92_17130. Alternatively: Hexanoyl-[acp] + NADP+ <=> trans-Hex-2-enoyl-[acp] + NADPH + H+ (R04956, EC 1.3.1.10). Catalysed by enoyl-[acyl-carrier protein] reductase I: ACP92_12020, ACP92_17130.
(9) Hexanoyl-[acp] + Malonyl-[acyl-carrier protein] <=> 3-Oxooctanoyl-[acp]. Hexanoyl-[acp] + Malonyl-[acyl-carrier protein] <=> 3-Oxooctanoyl-[acp] + CO2 + Acyl-carrier protein (R04957, EC 2.3.1.179, 2.3.1.41). Catalysed by 3-oxoacyl-[acyl-carrier-protein] synthase I: ACP92_18510; 3-oxoacyl-[acyl-carrier-protein] synthase II: ACP92_09600, ACP92_18525.
(10) 3-Oxooctanoyl-[acp] <=> (3R)-3-Hydroxyoctanoyl-[acyl-carrier protein]. (3R)-3-Hydroxyoctanoyl-[acyl-carrier protein] + NADP+ <=> 3-Oxooctanoyl-[acp] + NADPH + H+ (R04536, EC 1.1.1.100). Catalysed by 3-oxoacyl-[acyl-carrier protein] reductase: ACP92_06760, fabG, ACP92_14060, ACP92_16605, ACP92_19035, ACP92_19435.
(11) (3R)-3-Hydroxyoctanoyl-[acyl-carrier protein] <=> trans-Oct-2-enoyl-[acp]. (3R)-3-Hydroxyoctanoyl-[acyl-carrier protein] <=> trans-Oct-2-enoyl-[acp] + H2O (R04537, EC 4.2.1.59). Catalysed by 3-hydroxyacyl-[acyl-carrier-protein] dehydratase: fabZ.
(12) trans-Oct-2-enoyl-[acp] <=> Octanoyl-[acp]. Octanoyl-[acp] + NAD+ <=> trans-Oct-2-enoyl-[acp] + NADH + H+ (R04958, EC 1.3.1.9). Catalysed by enoyl-[acyl-carrier protein] reductase I: ACP92_12020, ACP92_17130. Alternatively: Octanoyl-[acp] + NADP+ <=> trans-Oct-2-enoyl-[acp] + NADPH + H+ (R04959, EC 1.3.1.10). Catalysed by enoyl-[acyl-carrier protein] reductase I: ACP92_12020, ACP92_17130.
(13) Octanoyl-[acp] + Malonyl-[acyl-carrier protein] <=> 3-Oxodecanoyl-[acp]. Octanoyl-[acp] + Malonyl-[acyl-carrier protein] <=> 3-Oxodecanoyl-[acp] + CO2 + Acyl-carrier protein (R04960, EC 2.3.1.179, 2.3.1.41). Catalysed by 3-oxoacyl-[acyl-carrier-protein] synthase I: ACP92_18510; 3-oxoacyl-[acyl-carrier-protein] synthase II: ACP92_09600, ACP92_18525.
(14) 3-Oxodecanoyl-[acp] <=> (3R)-3-Hydroxydecanoyl-[acyl-carrier protein]. (3R)-3-Hydroxydecanoyl-[acyl-carrier protein] + NADP+ <=> 3-Oxodecanoyl-[acp] + NADPH (R04534, EC 1.1.1.100). Catalysed by 3-oxoacyl-[acyl-carrier protein] reductase: ACP92_06760, fabG, ACP92_14060, ACP92_16605, ACP92_19035, ACP92_19435.
(15) (3R)-3-Hydroxydecanoyl-[acyl-carrier protein] <=> trans-Dec-2-enoyl-[acp]. (3R)-3-Hydroxydecanoyl-[acyl-carrier protein] <=> trans-Dec-2-enoyl-[acp] + H2O (R04535, EC 4.2.1.59). Catalysed by 3-hydroxyacyl-[acyl-carrier-protein] dehydratase: fabZ.
(16) trans-Dec-2-enoyl-[acp] <=> Decanoyl-[acp]. Decanoyl-[acp] + NAD+ <=> trans-Dec-2-enoyl-[acp] + NADH + H+ (R04961, EC 1.3.1.9). Catalysed by enoyl-[acyl-carrier protein] reductase I: ACP92_12020, ACP92_17130. Alternatively: Decanoyl-[acp] + NADP+ <=> trans-Dec-2-enoyl-[acp] + NADPH + H+ (R04962, EC 1.3.1.10). Catalysed by enoyl-[acyl-carrier protein] reductase I: ACP92_12020, ACP92_17130.
(17) Decanoyl-[acp] + Malonyl-[acyl-carrier protein] <=> 3-Oxododecanoyl-[acp]. Decanoyl-[acp] + Malonyl-[acyl-carrier protein] <=> 3-Oxododecanoyl-[acp] + CO2 + Acyl-carrier protein (R04963, EC 2.3.1.179, 2.3.1.41). Catalysed by 3-oxoacyl-[acyl-carrier-protein] synthase I: ACP92_18510; 3-oxoacyl-[acyl-carrier-protein] synthase II: ACP92_09600, ACP92_18525.
(18) 3-Oxododecanoyl-[acp] <=> (3R)-3-Hydroxydodecanoyl-[acyl-carrier protein]. (3R)-3-Hydroxydodecanoyl-[acyl-carrier protein] + NADP+ <=> 3-Oxododecanoyl-[acp] + NADPH + H+ (R04964, EC 1.1.1.100). Catalysed by 3-oxoacyl-[acyl-carrier protein] reductase: ACP92_06760, fabG, ACP92_14060, ACP92_16605, ACP92_19035, ACP92_19435.
(19) (3R)-3-Hydroxydodecanoyl-[acyl-carrier protein] <=> trans-Dodec-2-enoyl-[acp]. (3R)-3-Hydroxydodecanoyl-[acyl-carrier protein] <=> trans-Dodec-2-enoyl-[acp] + H2O (R04965, EC 4.2.1.59). Catalysed by 3-hydroxyacyl-[acyl-carrier-protein] dehydratase: fabZ.
(20) trans-Dodec-2-enoyl-[acp] <=> Dodecanoyl-[acyl-carrier protein]. Dodecanoyl-[acyl-carrier protein] + NAD+ <=> trans-Dodec-2-enoyl-[acp] + NADH + H+ (R04724, EC 1.3.1.9). Catalysed by enoyl-[acyl-carrier protein] reductase I: ACP92_12020, ACP92_17130. Alternatively: Dodecanoyl-[acyl-carrier protein] + NADP+ <=> trans-Dodec-2-enoyl-[acp] + NADPH + H+ (R04725, EC 1.3.1.10). Catalysed by enoyl-[acyl-carrier protein] reductase I: ACP92_12020, ACP92_17130.
(21) Dodecanoyl-[acyl-carrier protein] + Malonyl-[acyl-carrier protein] <=> 3-Oxotetradecanoyl-[acp]. Dodecanoyl-[acyl-carrier protein] + Malonyl-[acyl-carrier protein] <=> 3-Oxotetradecanoyl-[acp] + CO2 + Acyl-carrier protein (R04726, EC 2.3.1.179, 2.3.1.41). Catalysed by 3-oxoacyl-[acyl-carrier-protein] synthase I: ACP92_18510; 3-oxoacyl-[acyl-carrier-protein] synthase II: ACP92_09600, ACP92_18525.
(22) 3-Oxotetradecanoyl-[acp] <=> (3R)-3-Hydroxytetradecanoyl-[acyl-carrier protein]. (3R)-3-Hydroxytetradecanoyl-[acyl-carrier protein] + NADP+ <=> 3-Oxotetradecanoyl-[acp] + NADPH + H+ (R04566, EC 1.1.1.100). Catalysed by 3-oxoacyl-[acyl-carrier protein] reductase: ACP92_06760, fabG, ACP92_14060, ACP92_16605, ACP92_19035, ACP92_19435.
(23) (3R)-3-Hydroxytetradecanoyl-[acyl-carrier protein] <=> trans-Tetradec-2-enoyl-[acp]. (3R)-3-Hydroxytetradecanoyl-[acyl-carrier protein] <=> trans-Tetradec-2-enoyl-[acp] + H2O (R04568, EC 4.2.1.59). Catalysed by 3-hydroxyacyl-[acyl-carrier-protein] dehydratase: fabZ.
(24) trans-Tetradec-2-enoyl-[acp] <=> Tetradecanoyl-[acp]. Tetradecanoyl-[acp] + NAD+ <=> trans-Tetradec-2-enoyl-[acp] + NADH + H+ (R04966, EC 1.3.1.9). Catalysed by enoyl-[acyl-carrier protein] reductase I: ACP92_12020, ACP92_17130. Alternatively: Tetradecanoyl-[acp] + NADP+ <=> trans-Tetradec-2-enoyl-[acp] + NADPH + H+ (R04967, EC 1.3.1.10). Catalysed by enoyl-[acyl-carrier protein] reductase I: ACP92_12020, ACP92_17130.
(25) Tetradecanoyl-[acp] + Malonyl-[acyl-carrier protein] <=> 3-Oxohexadecanoyl-[acp]. Tetradecanoyl-[acp] + Malonyl-[acyl-carrier protein] <=> 3-Oxohexadecanoyl-[acp] + CO2 + Acyl-carrier protein (R04968, EC 2.3.1.179, 2.3.1.41). Catalysed by 3-oxoacyl-[acyl-carrier-protein] synthase I: ACP92_18510; 3-oxoacyl-[acyl-carrier-protein] synthase II: ACP92_09600, ACP92_18525.
(26) 3-Oxohexadecanoyl-[acp] <=> (3R)-3-Hydroxypalmitoyl-[acyl-carrier protein]. (3R)-3-Hydroxypalmitoyl-[acyl-carrier protein] + NADP+ <=> 3-Oxohexadecanoyl-[acp] + NADPH + H+ (R04543, EC 1.1.1.100). Catalysed by 3-oxoacyl-[acyl-carrier protein] reductase: ACP92_06760, fabG, ACP92_14060, ACP92_16605, ACP92_19035, ACP92_19435.
(27) (3R)-3-Hydroxypalmitoyl-[acyl-carrier protein] <=> trans-Hexadec-2-enoyl-[acp]. (3R)-3-Hydroxypalmitoyl-[acyl-carrier protein] <=> trans-Hexadec-2-enoyl-[acp] + H2O (R04544, EC 4.2.1.59). Catalysed by 3-hydroxyacyl-[acyl-carrier-protein] dehydratase: fabZ.
(28) trans-Hexadec-2-enoyl-[acp] <=> Hexadecanoyl-[acp]. Hexadecanoyl-[acp] + NAD+ <=> trans-Hexadec-2-enoyl-[acp] + NADH + H+ (R04969, EC 1.3.1.9). Catalysed by enoyl-[acyl-carrier protein] reductase I: ACP92_12020, ACP92_17130. Alternatively: Hexadecanoyl-[acp] + NADP+ <=> trans-Hexadec-2-enoyl-[acp] + NADPH + H+ (R04970, EC 1.3.1.10). Catalysed by enoyl-[acyl-carrier protein] reductase I: ACP92_12020, ACP92_17130.

[beta-Oxidation (module M00087, complete in this genome)]
(1) Palmitoyl-CoA <=> trans-Hexadec-2-enoyl-CoA. Palmitoyl-CoA + FAD <=> trans-Hexadec-2-enoyl-CoA + FADH2 (R01279, EC 1.3.8.7, 1.3.99.-). Catalysed by acyl-CoA dehydrogenase: ACP92_14040; acyl-CoA dehydrogenase: ACP92_18115.
(2) trans-Hexadec-2-enoyl-CoA <=> (S)-3-Hydroxyhexadecanoyl-CoA. (S)-3-Hydroxyhexadecanoyl-CoA <=> trans-Hexadec-2-enoyl-CoA + H2O (R04738, EC 4.2.1.17). Catalysed by enoyl-CoA hydratase: ACP92_19385, ACP92_20645.
(3) (S)-3-Hydroxyhexadecanoyl-CoA <=> 3-Oxopalmitoyl-CoA. (S)-3-Hydroxyhexadecanoyl-CoA + NAD+ <=> 3-Oxopalmitoyl-CoA + NADH + H+ (R04737, EC 1.1.1.35). Catalysed by 3-hydroxyacyl-CoA dehydrogenase: ACP92_01260.
(4) 3-Oxopalmitoyl-CoA <=> Tetradecanoyl-CoA + Acetyl-CoA. Tetradecanoyl-CoA + Acetyl-CoA <=> CoA + 3-Oxopalmitoyl-CoA (R03991, EC 2.3.1.16). Catalysed by acetyl-CoA acyltransferase: ACP92_01265.
(5) Tetradecanoyl-CoA <=> trans-Tetradec-2-enoyl-CoA. Tetradecanoyl-CoA + FAD <=> trans-Tetradec-2-enoyl-CoA + FADH2 (R03990, EC 1.3.8.7, 1.3.99.-). Catalysed by acyl-CoA dehydrogenase: ACP92_14040; acyl-CoA dehydrogenase: ACP92_18115.
(6) trans-Tetradec-2-enoyl-CoA <=> (S)-3-Hydroxytetradecanoyl-CoA. (S)-3-Hydroxytetradecanoyl-CoA <=> trans-Tetradec-2-enoyl-CoA + H2O (R04740, EC 4.2.1.17). Catalysed by enoyl-CoA hydratase: ACP92_19385, ACP92_20645.
(7) (S)-3-Hydroxytetradecanoyl-CoA <=> 3-Oxotetradecanoyl-CoA. (S)-3-Hydroxytetradecanoyl-CoA + NAD+ <=> 3-Oxotetradecanoyl-CoA + NADH (R04739, EC 1.1.1.35). Catalysed by 3-hydroxyacyl-CoA dehydrogenase: ACP92_01260.
(8) 3-Oxotetradecanoyl-CoA <=> Lauroyl-CoA + Acetyl-CoA. Lauroyl-CoA + Acetyl-CoA <=> CoA + 3-Oxotetradecanoyl-CoA (R03858, EC 2.3.1.16). Catalysed by acetyl-CoA acyltransferase: ACP92_01265.
(9) Lauroyl-CoA <=> 2-trans-Dodecenoyl-CoA. Lauroyl-CoA + FAD <=> 2-trans-Dodecenoyl-CoA + FADH2 (R03857, EC 1.3.8.7, 1.3.99.-). Catalysed by acyl-CoA dehydrogenase: ACP92_14040; acyl-CoA dehydrogenase: ACP92_18115.
(10) 2-trans-Dodecenoyl-CoA <=> (S)-3-Hydroxydodecanoyl-CoA. (S)-3-Hydroxydodecanoyl-CoA <=> 2-trans-Dodecenoyl-CoA + H2O (R04170, EC 4.2.1.17). Catalysed by enoyl-CoA hydratase: ACP92_19385, ACP92_20645.
(11) (S)-3-Hydroxydodecanoyl-CoA <=> 3-Oxododecanoyl-CoA. (S)-3-Hydroxydodecanoyl-CoA + NAD+ <=> 3-Oxododecanoyl-CoA + NADH + H+ (R04741, EC 1.1.1.35). Catalysed by 3-hydroxyacyl-CoA dehydrogenase: ACP92_01260.
(12) 3-Oxododecanoyl-CoA <=> Decanoyl-CoA + Acetyl-CoA. Decanoyl-CoA + Acetyl-CoA <=> CoA + 3-Oxododecanoyl-CoA (R04742, EC 2.3.1.16). Catalysed by acetyl-CoA acyltransferase: ACP92_01265.
(13) Decanoyl-CoA <=> trans-Dec-2-enoyl-CoA. Decanoyl-CoA + FAD <=> trans-Dec-2-enoyl-CoA + FADH2 (R04754, EC 1.3.8.7, 1.3.99.-). Catalysed by acyl-CoA dehydrogenase: ACP92_14040; acyl-CoA dehydrogenase: ACP92_18115.
(14) trans-Dec-2-enoyl-CoA <=> (S)-Hydroxydecanoyl-CoA. (S)-Hydroxydecanoyl-CoA <=> trans-Dec-2-enoyl-CoA + H2O (R04744, EC 4.2.1.17). Catalysed by enoyl-CoA hydratase: ACP92_19385, ACP92_20645.
(15) (S)-Hydroxydecanoyl-CoA <=> 3-Oxodecanoyl-CoA. (S)-Hydroxydecanoyl-CoA + NAD+ <=> 3-Oxodecanoyl-CoA + NADH + H+ (R04743, EC 1.1.1.35). Catalysed by 3-hydroxyacyl-CoA dehydrogenase: ACP92_01260.
(16) 3-Oxodecanoyl-CoA <=> Octanoyl-CoA + Acetyl-CoA. Octanoyl-CoA + Acetyl-CoA <=> CoA + 3-Oxodecanoyl-CoA (R03778, EC 2.3.1.16). Catalysed by acetyl-CoA acyltransferase: ACP92_01265.
(17) Octanoyl-CoA <=> trans-Oct-2-enoyl-CoA. Octanoyl-CoA + FAD <=> trans-Oct-2-enoyl-CoA + FADH2 (R03777, EC 1.3.8.7, 1.3.99.-). Catalysed by acyl-CoA dehydrogenase: ACP92_14040; acyl-CoA dehydrogenase: ACP92_18115.
(18) trans-Oct-2-enoyl-CoA <=> (S)-3-Hydroxyoctanoyl-CoA. (S)-3-Hydroxyoctanoyl-CoA <=> trans-Oct-2-enoyl-CoA + H2O (R04746, EC 4.2.1.17). Catalysed by enoyl-CoA hydratase: ACP92_19385, ACP92_20645.
(19) (S)-3-Hydroxyoctanoyl-CoA <=> 3-Oxooctanoyl-CoA. (S)-3-Hydroxyoctanoyl-CoA + NAD+ <=> 3-Oxooctanoyl-CoA + NADH + H+ (R04745, EC 1.1.1.35). Catalysed by 3-hydroxyacyl-CoA dehydrogenase: ACP92_01260.
(20) 3-Oxooctanoyl-CoA <=> Hexanoyl-CoA + Acetyl-CoA. Hexanoyl-CoA + Acetyl-CoA <=> CoA + 3-Oxooctanoyl-CoA (R04747, EC 2.3.1.16). Catalysed by acetyl-CoA acyltransferase: ACP92_01265.
(21) Hexanoyl-CoA <=> trans-Hex-2-enoyl-CoA. Hexanoyl-CoA + FAD <=> trans-Hex-2-enoyl-CoA + FADH2 (R04751, EC 1.3.8.1, 1.3.8.7, 1.3.99.-). Catalysed by butyryl-CoA dehydrogenase: ACP92_04640; acyl-CoA dehydrogenase: ACP92_14040; acyl-CoA dehydrogenase: ACP92_18115.
(22) trans-Hex-2-enoyl-CoA <=> (S)-Hydroxyhexanoyl-CoA. (S)-Hydroxyhexanoyl-CoA <=> trans-Hex-2-enoyl-CoA + H2O (R04749, EC 4.2.1.17). Catalysed by enoyl-CoA hydratase: ACP92_19385, ACP92_20645.
(23) (S)-Hydroxyhexanoyl-CoA <=> 3-Oxohexanoyl-CoA. (S)-Hydroxyhexanoyl-CoA + NAD+ <=> 3-Oxohexanoyl-CoA + NADH + H+ (R04748, EC 1.1.1.35). Catalysed by 3-hydroxyacyl-CoA dehydrogenase: ACP92_01260.
(24) 3-Oxohexanoyl-CoA <=> Butanoyl-CoA + Acetyl-CoA. Acetyl-CoA + Butanoyl-CoA <=> CoA + 3-Oxohexanoyl-CoA (R01177, EC 2.3.1.16, 2.3.1.9). Catalysed by acetyl-CoA C-acetyltransferase: ACP92_01180, ACP92_04635, ACP92_19050, ACP92_20010; acetyl-CoA acyltransferase: ACP92_01265.
(25) Butanoyl-CoA <=> Crotonoyl-CoA. Butanoyl-CoA + FAD <=> FADH2 + Crotonoyl-CoA (R01175, EC 1.3.8.1, 1.3.8.7, 1.3.99.-). Catalysed by butyryl-CoA dehydrogenase: ACP92_04640; acyl-CoA dehydrogenase: ACP92_14040; acyl-CoA dehydrogenase: ACP92_18115.
(26) Crotonoyl-CoA <=> (S)-3-Hydroxybutanoyl-CoA. (S)-3-Hydroxybutanoyl-CoA <=> Crotonoyl-CoA + H2O (R03026, EC 4.2.1.17). Catalysed by enoyl-CoA hydratase: ACP92_19385, ACP92_20645.
(27) (S)-3-Hydroxybutanoyl-CoA <=> Acetoacetyl-CoA. (S)-3-Hydroxybutanoyl-CoA + NAD+ <=> Acetoacetyl-CoA + NADH + H+ (R01975, EC 1.1.1.35). Catalysed by 3-hydroxyacyl-CoA dehydrogenase: ACP92_01260.
(28) Acetoacetyl-CoA <=> Acetyl-CoA. 2 Acetyl-CoA <=> CoA + Acetoacetyl-CoA (R00238, EC 2.3.1.16, 2.3.1.9). Catalysed by acetyl-CoA C-acetyltransferase: ACP92_01180, ACP92_04635, ACP92_19050, ACP92_20010; acetyl-CoA acyltransferase: ACP92_01265.

[Citrate cycle (TCA cycle, Krebs cycle) (module M00009, complete in this genome)]
(1) Acetyl-CoA + Oxaloacetate <=> Citrate. Citrate + CoA <=> Acetyl-CoA + H2O + Oxaloacetate (R00351, EC 2.3.3.1, 2.3.3.5). Catalysed by citrate synthase: ACP92_06375, gltA (ACP92_14885); 2-methylcitrate synthase: ACP92_15655.
(2) Citrate <=> Isocitrate. Citrate <=> cis-Aconitate + H2O (R01325, EC 4.2.1.3). Catalysed by aconitate hydratase: acnA (ACP92_14935). Then: Isocitrate <=> cis-Aconitate + H2O (R01900, EC 4.2.1.3). Catalysed by aconitate hydratase: acnA. Alternatively: Citrate <=> Isocitrate (R01324, EC 4.2.1.3). Catalysed by aconitate hydratase: acnA.
(3) Isocitrate <=> 2-Oxoglutarate. Isocitrate + NADP+ <=> Oxalosuccinate + NADPH + H+ (R01899, EC 1.1.1.42). Catalysed by isocitrate dehydrogenase: ACP92_07005, ACP92_12565. Then: Oxalosuccinate <=> 2-Oxoglutarate + CO2 (R00268, EC 1.1.1.42). Catalysed by isocitrate dehydrogenase: ACP92_07005, ACP92_12565. Alternatively: Isocitrate + NADP+ <=> 2-Oxoglutarate + CO2 + NADPH + H+ (R00267, EC 1.1.1.42). Catalysed by isocitrate dehydrogenase: ACP92_07005, ACP92_12565.
(4) 2-Oxoglutarate + Enzyme N6-(lipoyl)lysine => [Dihydrolipoyllysine-residue succinyltransferase] S-succinyldihydrolipoyllysine. 2-Oxoglutarate + Thiamin diphosphate <=> 3-Carboxy-1-hydroxypropyl-ThPP + CO2 (R00621, EC 1.2.4.2). Catalysed by 2-oxoglutarate dehydrogenase E1 component: sucA (ACP92_14880). Then: 3-Carboxy-1-hydroxypropyl-ThPP + Enzyme N6-(lipoyl)lysine <=> [Dihydrolipoyllysine-residue succinyltransferase] S-succinyldihydrolipoyllysine + Thiamin diphosphate (R03316, EC 1.2.4.2). Catalysed by 2-oxoglutarate dehydrogenase E1 component: sucA. Alternatively: 2-Oxoglutarate + Enzyme N6-(lipoyl)lysine <=> [Dihydrolipoyllysine-residue succinyltransferase] S-succinyldihydrolipoyllysine + CO2 (R01700, EC 1.2.4.2). Catalysed by 2-oxoglutarate dehydrogenase E1 component: sucA.
(5) [Dihydrolipoyllysine-residue succinyltransferase] S-succinyldihydrolipoyllysine => Succinyl-CoA + Enzyme N6-(dihydrolipoyl)lysine. Succinyl-CoA + Enzyme N6-(dihydrolipoyl)lysine <=> CoA + [Dihydrolipoyllysine-residue succinyltransferase] S-succinyldihydrolipoyllysine (R02570, EC 2.3.1.61). Catalysed by 2-oxoglutarate dehydrogenase E2 component (dihydrolipoamide succinyltransferase): ACP92_14875.
(6) Enzyme N6-(dihydrolipoyl)lysine <=> Enzyme N6-(lipoyl)lysine. Enzyme N6-(dihydrolipoyl)lysine + NAD+ <=> Enzyme N6-(lipoyl)lysine + NADH + H+ (R07618, EC 1.8.1.4). Catalysed by dihydrolipoyl dehydrogenase: ACP92_07305, ACP92_14870.
(7) Succinyl-CoA <=> Succinate. ATP + Succinate + CoA <=> ADP + Orthophosphate + Succinyl-CoA (R00405, EC 6.2.1.5). Catalysed by succinyl-CoA synthetase alpha subunit: ACP92_03285; succinyl-CoA synthetase beta subunit: sucC (ACP92_03280). Alternatively: Succinyl-CoA + Acetate <=> Acetyl-CoA + Succinate (R10343, EC 2.8.3.18). Catalysed by succinyl-CoA:acetate CoA-transferase: ACP92_00195.
(8) Succinate <=> Fumarate. Quinone + Succinate <=> Hydroquinone + Fumarate (R02164, EC 1.3.5.1). Catalysed by succinate dehydrogenase flavoprotein subunit: ACP92_14900; succinate dehydrogenase iron-sulfur subunit: sdhB (ACP92_14895); succinate dehydrogenase cytochrome b subunit: ACP92_14910; succinate dehydrogenase membrane anchor subunit: ACP92_14905.
(9) Fumarate <=> (S)-Malate. (S)-Malate <=> Fumarate + H2O (R01082, EC 4.2.1.2). Catalysed by fumarate hydratase, class I: ACP92_07750; fumarate hydratase, class II: ACP92_07600.
(10) (S)-Malate <=> Oxaloacetate. (S)-Malate + NAD+ <=> Oxaloacetate + NADH + H+ (R00342, EC 1.1.1.37). Catalysed by malate dehydrogenase: ACP92_14920. Alternatively: (S)-Malate + Quinone <=> Oxaloacetate + Hydroquinone (R00361, EC 1.1.5.4). Catalysed by malate dehydrogenase (quinone): ACP92_21105.

[Tetrahydrofolate biosynthesis, GTP => THF (module M00126, complete in this genome)]
(1) GTP <=> Formamidopyrimidine nucleoside triphosphate. GTP + H2O <=> Formamidopyrimidine nucleoside triphosphate (R00428, EC 3.5.4.16). Catalysed by GTP cyclohydrolase IA: ACP92_23725; GTP cyclohydrolase IB: ACP92_12720.
(2) Formamidopyrimidine nucleoside triphosphate <=> 2,5-Diaminopyrimidine nucleoside triphosphate. Formamidopyrimidine nucleoside triphosphate + H2O <=> 2,5-Diaminopyrimidine nucleoside triphosphate + Formate (R05046, EC 3.5.4.16). Catalysed by GTP cyclohydrolase IA: ACP92_23725; GTP cyclohydrolase IB: ACP92_12720.
(3) 2,5-Diaminopyrimidine nucleoside triphosphate <=> 2,5-Diamino-6-(5'-triphosphoryl-3',4'-trihydroxy-2'-oxopentyl)-amino-4-oxopyrimidine (R05048, EC 3.5.4.16). Catalysed by GTP cyclohydrolase IA: ACP92_23725; GTP cyclohydrolase IB: ACP92_12720.
(4) 2,5-Diamino-6-(5'-triphosphoryl-3',4'-trihydroxy-2'-oxopentyl)-amino-4-oxopyrimidine <=> 7,8-Dihydroneopterin 3'-triphosphate. 7,8-Dihydroneopterin 3'-triphosphate + H2O <=> 2,5-Diamino-6-(5'-triphosphoryl-3',4'-trihydroxy-2'-oxopentyl)-amino-4-oxopyrimidine (R04639, EC 3.5.4.16). Catalysed by GTP cyclohydrolase IA: ACP92_23725; GTP cyclohydrolase IB: ACP92_12720.
(5) 7,8-Dihydroneopterin 3'-triphosphate <=> Dihydroneopterin phosphate. 7,8-Dihydroneopterin 3'-triphosphate + H2O <=> Dihydroneopterin phosphate + Diphosphate (R04638, EC 3.6.1.67). Catalysed by dihydroneopterin triphosphate diphosphatase: ACP92_01165.
(6) Dihydroneopterin phosphate <=> 7,8-Dihydroneopterin. Reaction R04621. No gene is listed for this step.
- Alternative to steps 5-6: 7,8-Dihydroneopterin 3'-triphosphate <=> 7,8-Dihydroneopterin. 7,8-Dihydroneopterin 3'-triphosphate + 3 H2O <=> 7,8-Dihydroneopterin + 3 Orthophosphate (R04620, EC 3.1.3.1). Catalysed by alkaline phosphatase D: ACP92_02905.
(7) 7,8-Dihydroneopterin <=> 6-(Hydroxymethyl)-7,8-dihydropterin. 7,8-Dihydroneopterin <=> Glycolaldehyde + 6-(Hydroxymethyl)-7,8-dihydropterin (R03504, EC 4.1.2.25). Catalysed by 7,8-dihydroneopterin aldolase/epimerase/oxygenase: ACP92_21985.
(8) 6-(Hydroxymethyl)-7,8-dihydropterin <=> 6-Hydroxymethyl-7,8-dihydropterin diphosphate. ATP + 6-(Hydroxymethyl)-7,8-dihydropterin <=> AMP + 6-Hydroxymethyl-7,8-dihydropterin diphosphate (R03503, EC 2.7.6.3). Catalysed by 2-amino-4-hydroxy-6-hydroxymethyldihydropteridine diphosphokinase: ACP92_03140.
(9) From the product of step 7: 6-(Hydroxymethyl)-7,8-dihydropterin <=> Dihydropteroate. 6-(Hydroxymethyl)-7,8-dihydropterin + 4-Aminobenzoate <=> Dihydropteroate + H2O (R03066, EC 2.5.1.15). Catalysed by dihydropteroate synthase: ACP92_06945.
(10) From the product of step 8: 6-Hydroxymethyl-7,8-dihydropterin diphosphate <=> Dihydropteroate. 6-Hydroxymethyl-7,8-dihydropterin diphosphate + 4-Aminobenzoate <=> Diphosphate + Dihydropteroate (R03067, EC 2.5.1.15). Catalysed by dihydropteroate synthase: ACP92_06945.
(11) Dihydropteroate <=> Dihydrofolate. ATP + Dihydropteroate + L-Glutamate <=> ADP + Orthophosphate + Dihydrofolate (R02237, EC 6.3.2.12, 6.3.2.17). Catalysed by dihydrofolate synthase / folylpolyglutamate synthase: ACP92_16460.
(12) Dihydrofolate <=> Tetrahydrofolate. Tetrahydrofolate + NAD+ <=> Dihydrofolate + NADH + H+ (R00936, EC 1.5.1.3). Catalysed by dihydrofolate reductase: ACP92_17255. Alternatively: Tetrahydrofolate + NADP+ <=> Dihydrofolate + NADPH + H+ (R00939, EC 1.5.1.3). Catalysed by dihydrofolate reductase: ACP92_17255.

[De novo purine biosynthesis, PRPP + glutamine => IMP (module M00048, complete in this genome)]
(1) 5-Phospho-alpha-D-ribose 1-diphosphate + L-Glutamine <=> 5-Phosphoribosylamine. 5-Phosphoribosylamine + Diphosphate + L-Glutamate <=> L-Glutamine + 5-Phospho-alpha-D-ribose 1-diphosphate + H2O (R01072, EC 2.4.2.14). Catalysed by amidophosphoribosyltransferase: ACP92_16445.
(2) 5-Phosphoribosylamine <=> 5'-Phosphoribosylglycinamide. ATP + 5-Phosphoribosylamine + Glycine <=> ADP + Orthophosphate + 5'-Phosphoribosylglycinamide (R04144, EC 6.3.4.13). Catalysed by phosphoribosylamine---glycine ligase: ACP92_17735.
(3) 5'-Phosphoribosylglycinamide <=> 5'-Phosphoribosyl-N-formylglycinamide. 10-Formyltetrahydrofolate + 5'-Phosphoribosylglycinamide <=> Tetrahydrofolate + 5'-Phosphoribosyl-N-formylglycinamide (R04325, EC 2.1.2.2). Catalysed by phosphoribosylglycinamide formyltransferase 1: ACP92_05905. Alternatively: Formate + ATP + 5'-Phosphoribosylglycinamide <=> ADP + Orthophosphate + 5'-Phosphoribosyl-N-formylglycinamide (R06974, EC 6.3.1.21). Catalysed by phosphoribosylglycinamide formyltransferase 2: ACP92_11080.
(4) 5'-Phosphoribosyl-N-formylglycinamide <=> 2-(Formamido)-N1-(5'-phosphoribosyl)acetamidine. ATP + 5'-Phosphoribosyl-N-formylglycinamide + L-Glutamine + H2O <=> ADP + Orthophosphate + 2-(Formamido)-N1-(5'-phosphoribosyl)acetamidine + L-Glutamate (R04463, EC 6.3.5.3). Catalysed by phosphoribosylformylglycinamidine synthase: ACP92_11180.
(5) 2-(Formamido)-N1-(5'-phosphoribosyl)acetamidine <=> Aminoimidazole ribotide. ATP + 2-(Formamido)-N1-(5'-phosphoribosyl)acetamidine <=> ADP + Orthophosphate + Aminoimidazole ribotide (R04208, EC 6.3.3.1). Catalysed by phosphoribosylformylglycinamidine cyclo-ligase: ACP92_03165.
(6) Aminoimidazole ribotide <=> 5-Carboxyamino-1-(5-phospho-D-ribosyl)imidazole. ATP + Aminoimidazole ribotide + HCO3- <=> ADP + Orthophosphate + 5-Carboxyamino-1-(5-phospho-D-ribosyl)imidazole (R07404, EC 6.3.4.18). Catalysed by 5-(carboxyamino)imidazole ribonucleotide synthase: ACP92_03370.
(7) 5-Carboxyamino-1-(5-phospho-D-ribosyl)imidazole <=> 1-(5-Phospho-D-ribosyl)-5-amino-4-imidazolecarboxylate (R07405, EC 5.4.99.18). Catalysed by 5-(carboxyamino)imidazole ribonucleotide mutase: ACP92_03365.
(8) 1-(5-Phospho-D-ribosyl)-5-amino-4-imidazolecarboxylate <=> 1-(5'-Phosphoribosyl)-5-amino-4-(N-succinocarboxamide)-imidazole. ATP + 1-(5-Phospho-D-ribosyl)-5-amino-4-imidazolecarboxylate + L-Aspartate <=> ADP + Orthophosphate + 1-(5'-Phosphoribosyl)-5-amino-4-(N-succinocarboxamide)-imidazole (R04591, EC 6.3.2.6). Catalysed by phosphoribosylaminoimidazole-succinocarboxamide synthase: ACP92_03360.
(9) 1-(5'-Phosphoribosyl)-5-amino-4-(N-succinocarboxamide)-imidazole <=> 1-(5'-Phosphoribosyl)-5-amino-4-imidazolecarboxamide. 1-(5'-Phosphoribosyl)-5-amino-4-(N-succinocarboxamide)-imidazole <=> Fumarate + 1-(5'-Phosphoribosyl)-5-amino-4-imidazolecarboxamide (R04559, EC 4.3.2.2). Catalysed by adenylosuccinate lyase: ACP92_03425.
(10) 1-(5'-Phosphoribosyl)-5-amino-4-imidazolecarboxamide <=> 1-(5'-Phosphoribosyl)-5-formamido-4-imidazolecarboxamide. 10-Formyltetrahydrofolate + 1-(5'-Phosphoribosyl)-5-amino-4-imidazolecarboxamide <=> Tetrahydrofolate + 1-(5'-Phosphoribosyl)-5-formamido-4-imidazolecarboxamide (R04560, EC 2.1.2.3). Catalysed by phosphoribosylaminoimidazolecarboxamide formyltransferase / IMP cyclohydrolase: purH (ACP92_02060).
(11) 1-(5'-Phosphoribosyl)-5-formamido-4-imidazolecarboxamide <=> IMP. IMP + H2O <=> 1-(5'-Phosphoribosyl)-5-formamido-4-imidazolecarboxamide (R01127, EC 3.5.4.10). Catalysed by phosphoribosylaminoimidazolecarboxamide formyltransferase / IMP cyclohydrolase: purH.

[Valine/isoleucine biosynthesis, pyruvate => valine / 2-oxobutanoate => isoleucine (module M00019, complete in this genome)]
(1) Pyruvate <=> (S)-2-Acetolactate. (S)-2-Acetolactate + CO2 <=> 2 Pyruvate (R00226, EC 2.2.1.6). Catalysed by acetolactate synthase I/II/III large subunit: ACP92_08640, ACP92_19715; acetolactate synthase I/III small subunit: ACP92_08645.
(2) (S)-2-Acetolactate <=> 3-Hydroxy-3-methyl-2-oxobutanoic acid (R05071, EC 1.1.1.86). Catalysed by ketol-acid reductoisomerase: ACP92_08650, ACP92_18990.
(3) 3-Hydroxy-3-methyl-2-oxobutanoic acid => (R)-2,3-Dihydroxy-3-methylbutanoate. (R)-2,3-Dihydroxy-3-methylbutanoate + NADP+ <=> 3-Hydroxy-3-methyl-2-oxobutanoic acid + NADPH + H+ (R04440, EC 1.1.1.86). Catalysed by ketol-acid reductoisomerase: ACP92_08650, ACP92_18990.
- Alternative to steps 2-3: (S)-2-Acetolactate => (R)-2,3-Dihydroxy-3-methylbutanoate. (R)-2,3-Dihydroxy-3-methylbutanoate + NADP+ <=> (S)-2-Acetolactate + NADPH + H+ (R04439, EC 1.1.1.86). Catalysed by ketol-acid reductoisomerase: ACP92_08650, ACP92_18990.
(4) (R)-2,3-Dihydroxy-3-methylbutanoate <=> 3-Methyl-2-oxobutanoic acid. (R)-2,3-Dihydroxy-3-methylbutanoate <=> 3-Methyl-2-oxobutanoic acid + H2O (R04441, EC 4.2.1.9). Catalysed by dihydroxy-acid dehydratase: ACP92_02650.
(5) 3-Methyl-2-oxobutanoic acid <=> L-Valine. L-Valine + 2-Oxoglutarate <=> 3-Methyl-2-oxobutanoic acid + L-Glutamate (R01214, EC 2.6.1.42). Catalysed by branched-chain amino acid aminotransferase: ACP92_03330.
